One subsystem of EMBL GEMs Acinetobacter johnsonii XBB1, a genome-scale metabolic model of Acinetobacter johnsonii XBB1: 3 reactions and 3 genes.
The model file names no subsystems; reactions are grouped by the subsystem or pathway that their identifiers have in BiGG, VMH, KEGG or MetaCyc, so a group may be only a fragment of its pathway.

1. Adenylate kinase
   CMP + CTP <=> 2 CDP  (cytosol)
   Genes: WP_004980915.1

2. Adenylate kinase
   CTP + DCMP <=> CDP + DCDP  (cytosol)
   Genes: WP_004980915.1

3. Sulfate adenylyltransferase, EC 2.7.7.4
   ATP + H+ + Sulfate => Adenosine 5'-phosphosulfate + Diphosphate  (cytosol)
   Genes: WP_004694369.1 and WP_058952092.1

Subsystem: Nucleotides